output (mishakula-group/BioEMMA_article): partial TCA cycle (obligate autotrophs)
Organism: an organism or community that the file does not name
28 reactions and 20 genes.

- H2O + CO2 + Phosphoenolpyruvate => Phosphate + H+ + Oxaloacetate in the cytosol. phosphate:oxaloacetate carboxy-lyase (adding phosphate;phosphoenolpyruvate-forming) (EC 4.1.1.31), encoded by BJKHBEAE_03251. KEGG R00345; MetaNetX MNXR103096.
- H2O + Acetyl-CoA + Oxaloacetate => H+ + CoA + Citrate in the cytosol. acetyl-CoA:oxaloacetate C-acetyltransferase (thioester-hydrolysing) (EC 2.3.3.3, 2.3.3.16, 2.3.3.1), encoded by BJKHBEAE_03347 or BJKHBEAE_03647. KEGG R00351; MetaNetX MNXR96920.
- Citrate <=> Isocitrate in the cytosol. citrate hydroxymutase (EC 4.2.1.3), encoded by BJKHBEAE_00632 or BJKHBEAE_01609 or BJKHBEAE_02924 or BJKHBEAE_03348. KEGG R01324; MetaNetX MNXR95384.
- NADP + Isocitrate => CO2 + NADPH + 2-Oxoglutarate in the cytosol. Isocitrate:NADP+ oxidoreductase (decarboxylating) (EC 1.1.1.42), encoded by BJKHBEAE_01409. KEGG R00267; MetaNetX MNXR100781.
- NADP + Isocitrate <=> H+ + NADPH + Oxalosuccinate in the cytosol. Isocitrate:NADP+ oxidoreductase (decarboxylating) (EC 1.1.1.42), encoded by BJKHBEAE_01409. KEGG R01899; MetaNetX MNXR105340.
- H+ + Oxalosuccinate => CO2 + 2-Oxoglutarate in the cytosol. oxalosuccinate carboxy-lyase (2-oxoglutarate-forming) (EC 1.1.1.42), encoded by BJKHBEAE_01409. KEGG R00268; MetaNetX MNXR105305.
- NADP + D-threo-Isocitric acid <=> H+ + NADPH + Oxalosuccinate in the cytosol. Isocitrate:NADP+ oxidoreductase (EC 1.1.1.42), encoded by BJKHBEAE_01409.
- NADP + D-erythro-Isocitric acid <=> H+ + NADPH + Oxalosuccinate in the cytosol. Isocitrate:NADP+ oxidoreductase (EC 1.1.1.42), encoded by BJKHBEAE_01409.
- Isocitrate <=> H2O + cis-Aconitate in the cytosol. isocitrate hydro-lyase (cis-aconitate-forming) (EC 4.2.1.3), encoded by BJKHBEAE_00632 or BJKHBEAE_01609 or BJKHBEAE_02924 or BJKHBEAE_03348. KEGG R01900; MetaNetX MNXR95387.
- Citrate <=> H2O + cis-Aconitate in the cytosol. citrate hydro-lyase (cis-aconitate-forming) (EC 4.2.1.3), encoded by BJKHBEAE_00632 or BJKHBEAE_01609 or BJKHBEAE_02924 or BJKHBEAE_03348. KEGG R01325; MetaNetX MNXR95386.
- D-threo-Isocitric acid <=> H2O + cis-Aconitate in the cytosol. isocitrate hydro-lyase (cis-aconitate-forming) (EC 4.2.1.3), encoded by BJKHBEAE_00632 or BJKHBEAE_01609 or BJKHBEAE_02924 or BJKHBEAE_03348.
- D-erythro-Isocitric acid <=> H2O + cis-Aconitate in the cytosol. isocitrate hydro-lyase (cis-aconitate-forming) (EC 4.2.1.3), encoded by BJKHBEAE_00632 or BJKHBEAE_01609 or BJKHBEAE_02924 or BJKHBEAE_03348.
- Citrate <=> D-threo-Isocitric acid in the cytosol. citrate hydroxymutase (EC 4.2.1.3), encoded by BJKHBEAE_00632 or BJKHBEAE_01609 or BJKHBEAE_02924 or BJKHBEAE_03348.
- NADP + D-threo-Isocitric acid => CO2 + NADPH + 2-Oxoglutarate in the cytosol. Isocitrate:NADP+ oxidoreductase (decarboxylating) (EC 1.1.1.42), encoded by BJKHBEAE_01409.
- Citrate <=> D-erythro-Isocitric acid in the cytosol. citrate hydroxymutase (EC 4.2.1.3), encoded by BJKHBEAE_00632 or BJKHBEAE_01609 or BJKHBEAE_02924 or BJKHBEAE_03348.
- NADP + D-erythro-Isocitric acid => CO2 + NADPH + 2-Oxoglutarate in the cytosol. Isocitrate:NADP+ oxidoreductase (decarboxylating) (EC 1.1.1.42), encoded by BJKHBEAE_01409.
- O2 + L-Malate => H2O2 + Oxaloacetate in the cytosol. (S)-Malate:oxygen oxidoreductase (EC 1.1.5.4), encoded by BJKHBEAE_01097. KEGG R00360; MetaNetX MNXR101715.
- L-Malate <=> H2O + Fumarate in the cytosol. (S)-malate hydro-lyase (fumarate-forming) (EC 4.2.1.2), encoded by BJKHBEAE_00381 or BJKHBEAE_00382 or BJKHBEAE_01810 or BJKHBEAE_01828 or BJKHBEAE_02390. KEGG R01082; MetaNetX MNXR99705.
- Fumarate + Menaquinol 8 => Succinate + Menaquinone 8 in the cytosol. fumarate reductase (EC 1.3.5.1), encoded by (BJKHBEAE_01130 or BJKHBEAE_01844 or BJKHBEAE_01845 or BJKHBEAE_03643) and BJKHBEAE_01842 and BJKHBEAE_01843.
- Succinate + Ubiquinone-8 => Fumarate + Ubiquinol-8 in the cytosol. fumarate reductase complex (i.e. FRD, involved in anaerobic respiration, repressed in aerobic respiration) (EC 1.3.5.1), encoded by (BJKHBEAE_01130 or BJKHBEAE_01844 or BJKHBEAE_01845 or BJKHBEAE_03643) and BJKHBEAE_01842 and BJKHBEAE_01843.
- Fumarate + 2-Demethylmenaquinol 8 => Succinate + 2-Demethylmenaquinone 8 in the cytosol. fumarate reductase (EC 1.3.5.1), encoded by (BJKHBEAE_01130 or BJKHBEAE_01844 or BJKHBEAE_01845 or BJKHBEAE_03643) and BJKHBEAE_01842 and BJKHBEAE_01843.
- Succinate + Ubiquinone-6 => Fumarate + Ubiquinol-6 in the cytosol. Succinic dehydrogenase (EC 1.3.5.1), encoded by (BJKHBEAE_01130 or BJKHBEAE_01844 or BJKHBEAE_01845 or BJKHBEAE_03643) and BJKHBEAE_01842 and BJKHBEAE_01843.
- Fumarate + Menaquinol6 => Succinate + Menaquinone6 in the cytosol. fumarate reductase (EC 1.3.5.1), encoded by (BJKHBEAE_01130 or BJKHBEAE_01844 or BJKHBEAE_01845 or BJKHBEAE_03643) and BJKHBEAE_01842 and BJKHBEAE_01843.
- Fumarate [cytosol] + mql7 [extracellular space] <=> Succinate [cytosol] + Menaquinone 7 [extracellular space]. succinate dehydrogenase (menaquinol 7:0 proton) (EC 1.3.5.1), encoded by (BJKHBEAE_01130 or BJKHBEAE_01844 or BJKHBEAE_01845 or BJKHBEAE_03643) and BJKHBEAE_01842 and BJKHBEAE_01843.
- L-Malate + Menaquinone6 => Oxaloacetate + Menaquinol6 in the cytosol. MDH4 (EC 1.1.5.4), encoded by BJKHBEAE_01097.
- Fumarate [cytosol] + methymenaquinol 7 [extracellular space] => Succinate [cytosol] + methylmenaquinone 7 [extracellular space]. succinate dehydrogenase (methylmenaquinol 7: 0proton) (EC 1.3.5.1), encoded by (BJKHBEAE_01130 or BJKHBEAE_01844 or BJKHBEAE_01845 or BJKHBEAE_03643) and BJKHBEAE_01842 and BJKHBEAE_01843.
- L-Malate + Menaquinone 8 => Oxaloacetate + Menaquinol 8 in the cytosol. Malate dehydrogenase (menaquinone 8 as acceptor) (EC 1.1.5.4), encoded by BJKHBEAE_01097.
- L-Malate + Ubiquinone-8 => Oxaloacetate + Ubiquinol-8 in the cytosol. FAD-dependent malate dehydrogenase (EC 1.1.5.4), encoded by BJKHBEAE_01097.

Genes: BJKHBEAE_01409, BJKHBEAE_03251, BJKHBEAE_03347, BJKHBEAE_03647, BJKHBEAE_01097, BJKHBEAE_00381, BJKHBEAE_00382, BJKHBEAE_01810, BJKHBEAE_01828, BJKHBEAE_02390, BJKHBEAE_00632, BJKHBEAE_01609, BJKHBEAE_02924, BJKHBEAE_03348, BJKHBEAE_01130, BJKHBEAE_01844, BJKHBEAE_01845, BJKHBEAE_03643, BJKHBEAE_01842, BJKHBEAE_01843